1262748.0 (lanl/friendlyNets): Alanine, aspartate and glutamate metabolism
Organism: Bacteroides sp. CAG:709
12 reactions and 13 genes.
The model file names no subsystems; reactions are grouped by the subsystem or pathway that their identifiers have in BiGG, VMH, KEGG or MetaCyc, so a group may be only a fragment of its pathway.

1. Carbon-dioxide:ammonia ligase (ADP-forming,carbamate-phosphorylating) (rxn00113_c0), EC 6.3.4.16, 6.3.4.16-
   H2O + 2 ATP + CO2 + NH3 → Carbamoylphosphate + 2 ADP + Phosphate + 3 H+  (cytosol)
   Genes: CDA96487.1

2. L-Alanine:2-oxoglutarate aminotransferase (rxn00191_c0), EC 2.6.1.2
   2-Oxoglutarate + L-Alanine ⇌ Pyruvate + L-Glutamate  (cytosol)
   Genes: CDA96803.1

3. L-Glutamate:ammonia ligase (ADP-forming) (rxn00187_c0), EC 6.3.1.2
   ATP + NH3 + L-Glutamate → ADP + Phosphate + L-Glutamine + H+  (cytosol)
   Genes: CDA96860.1

4. L-Glutamine amidohydrolase (rxn00189_c0), EC 3.5.1.2, 3.5.1.38, 6.3.5.4
   H2O + L-Glutamine → NH3 + L-Glutamate  (cytosol)
   Genes: CDA93521.1 or CDA94558.1 or CDA94559.1

5. L-Glutamate:NADP+ oxidoreductase (deaminating) (rxn00184_c0), EC 1.4.1.3, 1.4.1.4
   H2O + NADP + L-Glutamate ⇌ NADPH + NH3 + 2-Oxoglutarate + H+  (cytosol)
   Genes: CDA96432.1 or CDA94629.1

6. L-Aspartate:2-oxoglutarate aminotransferase (rxn00260_c0), EC 2.6.1.1
   2-Oxoglutarate + L-Aspartate ⇌ L-Glutamate + Oxaloacetate  (cytosol)
   Genes: CDA95376.1 or CDA95376.1 or CDA95202.1 or CDA96859.1

7. L-Glutamate:NADP+ oxidoreductase (transaminating) (rxn00085_c0), EC 1.4.1.13
   NADP + 2 L-Glutamate ⇌ NADPH + 2-Oxoglutarate + L-Glutamine + H+  (cytosol)
   Genes: CDA94629.1

8. L-glutamine:D-fructose-6-phosphate isomerase (deaminating) (rxn15064_c0), EC 2.6.1.16
   L-Glutamine + 6-O-phosphonato-beta-D-fructofuranose → L-Glutamate + D-Glucosamine phosphate  (cytosol)

9. (S)-1-pyrroline-5-carboxylate:NAD+ oxidoreductase (rxn00503_c0), EC 1.5.1.12
   NADH + L-Glutamate + H+ → 2 H2O + NAD + 1-Pyrroline-5-carboxylate  (cytosol)

10. L-Asparagine amidohydrolase (rxn00342_c0), EC 3.5.1.1, 3.5.1.38
   L-Asparagine + H2O → NH3 + L-Aspartate  (cytosol)
   Genes: CDA94672.1

11. L-Aspartate ammonia-lyase (rxn00347_c0), EC 3.5.1.38, 4.3.1.1
   L-Aspartate ⇌ NH3 + Fumarate  (cytosol)
   Genes: CDA95352.1

12. L-Aspartate:ammonia ligase (AMP-forming) (rxn00340_c0), EC 6.3.1.1, 6.3.5.4
   ATP + NH3 + L-Aspartate → PPi + AMP + 2 H+ + L-Asparagine  (cytosol)